A KEGG organism pathway
Organism: Streptococcus pneumoniae TIGR4 (virulent serotype 4) (Prokaryotes > Bacteria > Bacilli > Streptococcus)
Derived from the reference map by orthology, which does not show that the pathway is active here.

Reactions
  Hydrogen sulfide => L-Cysteine. O-Acetyl-L-serine + Hydrogen sulfide <=> L-Cysteine + Acetate (R00897, EC 2.5.1.47). Catalysed by cysteine synthase: cysM (SP_2210).

The pathway described above: Sulfur cycle - Streptococcus pneumoniae TIGR4 (virulent serotype 4)
KEGG pathway spn01320
Class: Pathway map

Sulfur is one of the six most common chemical elements CHNOPS that constitute living organisms. This map shows a biogeochemical cycle of sulfur compounds and how different microorganisms are responsible for chemical transformations under different environments including atmospheric, hydrospheric and lithospheric environments. Details of chemical reactions and responsible enzymes are shown in map00920 for Sulfur metabolism. Here chemical transformations are represented by KEGG modules, including sulfur reduction from elemental sulfur to hydrogen sulfide by sulfur-reducing bacteria and archaea, sulfide oxidation from hydrogen sulfide to elemental sulfur by sulfur-oxidizing phototrophs, sulfur oxidataion from thiosulfate to sulfate by sulfur-oxidizing chemotrophs, dissimilatory sulfate reduction by sulfate-reducing bacteria and archaea, and assimilatory sulfate reduction by both prokaryotes and eukaryotes excluding animals.

Modules complete in this genome
  Cysteine biosynthesis, serine => cysteine (M00021)
